One subsystem of Gut microbiome atlas model msp_0367, a genome-scale metabolic model of Ruminococcus champanellensis (metagenomic species pangenome msp_0367): 3 reactions.
The model file names no subsystems; reactions are grouped by the subsystem or pathway that their identifiers have in BiGG, VMH, KEGG or MetaCyc, so a group may be only a fragment of its pathway.

- H2O + ATP + H+ + Ethyne + Reducedferredoxin <-> ADP + Phosphate + Ethylene + Oxidizedferredoxin in the cytosol. rxn06926 (EC 1.18.6.1), no gene assigned.
- NAD + trans-3-Chloro-2-propene-1-ol <-> NADH + H+ + 3-Chloroallyl aldehyde in the cytosol. trans-3-Chloro-2-propene-1-ol:NAD+ oxidoreductase (EC 1.1.1.1), no gene assigned.
- NAD + cis-3-Chloro-2-propene-1-ol <-> NADH + H+ + cis-3-Chloroallyl aldehyde in the cytosol. cis-3-Chloro-2-propene-1-ol:NAD+ oxidoreductase (EC 1.1.1.1), no gene assigned.

Subsystem: Chloroalkane and chloroalkene degradation